One subsystem of A1 (SystemsBioinformatics/pub-data), a genome-scale metabolic model of an organism or community that the file does not name: 12 reactions and 9 genes.

1. 2,3-dehydroadipyl-CoA hydratase, EC 4.2.1.17
   2,3-dehydroadipyl-CoA + H2O ⇌ (3S)-3-Hydroxyadipyl-CoA  (cytosol)
   Genes: BP3277

2. 3-hydroxyadipyl-CoA dehydrogenase (NAD+), EC 1.1.1.157, 1.1.1.35
   (3S)-3-Hydroxyadipyl-CoA + Nicotinamide adenine dinucleotide ⇌ H+ + 3-Oxoadipyl-CoA + Nicotinamide adenine dinucleotide - reduced  (cytosol)
   Genes: BP0217

3. 2-Oxogluterate dehydrogenase, EC 1.2.1.52, 1.2.4.2, 1.8.1.4
   2-Oxoglutarate + Coenzyme A + Nicotinamide adenine dinucleotide → Nicotinamide adenine dinucleotide - reduced + CO2 + Succinyl-CoA  (cytosol)
   Genes: BP1124 and BP1125 and BP0995

4. Acetyl-CoA C-acetyltransferase, EC 2.3.1.9
   2 Acetyl-CoA ⇌ Coenzyme A + Acetoacetyl-CoA  (cytosol)
   Genes: (BP0422) or (BP0447) or (BP2059)

5. 3-hydroxyacyl-CoA dehydrogenase (acetoacetyl-CoA), EC 1.1.1.35
   Nicotinamide adenine dinucleotide - reduced + Acetoacetyl-CoA + H+ ⇌ Nicotinamide adenine dinucleotide + (S)-3-Hydroxybutanoyl-CoA  (cytosol)
   Genes: BP0669

6. 3-hydroxyacyl-CoA dehydratase (3-hydroxybutanoyl-CoA), EC 4.2.1.150, 4.2.1.17, 4.2.1.55
   (S)-3-Hydroxybutanoyl-CoA ⇌ H2O + Crotonoyl-CoA  (cytosol)
   Genes: BP0669

7. 3-hydroxyacyl-CoA dehydrogenase (3-oxooctanoyl-CoA), EC 1.1.1.211, 1.1.1.35
   H+ + Nicotinamide adenine dinucleotide - reduced + 3-Oxooctanoyl-CoA ⇌ (S)-3-Hydroxyoctanoyl-CoA + Nicotinamide adenine dinucleotide  (cytosol)
   Genes: BP0669

8. 3-hydroxyacyl-CoA dehydrogenase (3-oxohexanoyl-CoA), EC 1.1.1.211, 1.1.1.35
   3-Oxohexanoyl-CoA + H+ + Nicotinamide adenine dinucleotide - reduced ⇌ Nicotinamide adenine dinucleotide + (S)-3-Hydroxyhexanoyl-CoA  (cytosol)
   Genes: BP0669

9. 3-hydroxyacyl-CoA dehydrogenase (3-oxododecanoyl-CoA), EC 1.1.1.211, 1.1.1.35
   H+ + Nicotinamide adenine dinucleotide - reduced + 3-Oxododecanoyl-CoA ⇌ (S)-3-Hydroxydodecanoyl-CoA + Nicotinamide adenine dinucleotide  (cytosol)
   Genes: BP0669

10. 3-hydroxyacyl-CoA dehydrogenase (3-oxodecanoyl-CoA), EC 1.1.1.211, 1.1.1.35
   Nicotinamide adenine dinucleotide - reduced + H+ + 3-Oxodecanoyl-CoA ⇌ (S)-3-Hydroxydecanoyl-CoA + Nicotinamide adenine dinucleotide  (cytosol)
   Genes: BP0669

11. 3-hydroxyacyl-CoA dehydrogenase (3-oxohexadecanoyl-CoA), EC 1.1.1.211, 1.1.1.35
   H+ + Nicotinamide adenine dinucleotide - reduced + 3-Oxohexadecanoyl-CoA ⇌ Nicotinamide adenine dinucleotide + (S)-3-Hydroxyhexadecanoyl-CoA  (cytosol)
   Genes: BP0669

12. 3-hydroxyacyl-CoA dehydrogenase (3-oxotetradecanoyl-CoA), EC 1.1.1.211, 1.1.1.35
   Nicotinamide adenine dinucleotide - reduced + 3-Oxotetradecanoyl-CoA + H+ ⇌ Nicotinamide adenine dinucleotide + (S)-3-Hydroxytetradecanoyl-CoA  (cytosol)
   Genes: BP0669

Subsystem: map00310